Transport in an organism or community that the file does not name
Subsystem of SA300_a (abzuniga22/gem3), a genome-scale metabolic model of an organism or community that the file does not name. It holds 169 reactions and 194 genes.

- 3'-GMP [extracellular space] <=> 3'-GMP [cytosol]. 3GMP transport via diffusion (extracellular to cytoplasm), no gene assigned.
- Acetaldehyde [extracellular space] <=> Acetaldehyde [cytosol]. Acetaldehyde reversible transport, spontaneous (no gene).
- Acetyl-CoA [cytosol] => Acetyl-CoA [compartment w]. Transfer of acetyl-coa from the cytoplasm to the cell wall compartment, no gene assigned.
- N-Acetyl-D-glucosamine [extracellular space] + Phosphoenolpyruvate [cytosol] <=> N-Acetyl-D-glucosamine 6-phosphate [cytosol] + Pyruvate [cytosol]. N-Acetyl-D-glucosamine transport via PEP:Pyr PTS, encoded by USA300HOU_RS05400 and USA300HOU_RS01375 and USA300HOU_RS01000 and USA300HOU_RS09160 and USA300HOU_RS05395.
- Arbutin [extracellular space] + Phosphoenolpyruvate [cytosol] <=> Arbutin 6-phosphate [cytosol] + Pyruvate [cytosol]. Arbutin transport via PEP Pyr PTS, encoded by USA300HOU_RS05395 and USA300HOU_RS05400.
- D-Fructose [extracellular space] + Phosphoenolpyruvate [cytosol] <=> D-Fructose 1-phosphate [cytosol] + Pyruvate [cytosol]. D-fructose transport via PEP:Pyr PTS, encoded by USA300HOU_RS05395 and USA300HOU_RS05400 and USA300HOU_RS03780.
- Galactitol [extracellular space] + Phosphoenolpyruvate [cytosol] <=> Galactitol 1-phosphate [cytosol] + Pyruvate [cytosol]. Galactitol transport via PEP:Pyr PTS, encoded by USA300HOU_RS01275 and USA300HOU_RS01280 and USA300HOU_RS01285 and USA300HOU_RS05395 and USA300HOU_RS05400.
- D-Galactose [extracellular space] + Phosphoenolpyruvate [cytosol] <=> D-Galactose 6-phosphate [cytosol] + Pyruvate [cytosol]. Galactose transport via PTS, encoded by USA300HOU_RS11870 and USA300HOU_RS11875 and USA300HOU_RS05400 and USA300HOU_RS05395.
- D-Glucosamine [extracellular space] + Phosphoenolpyruvate [cytosol] <=> D-Glucosamine 6-phosphate [cytosol] + Pyruvate [cytosol]. D-glucosamine transport via PEP:Pyr PTS, encoded by USA300HOU_RS05395 and USA300HOU_RS05400.
- Lactose [extracellular space] + Phosphoenolpyruvate [cytosol] <=> Lactose-6-phosphate [cytosol] + Pyruvate [cytosol]. Lactose transport via PEP:Pyr PTS, encoded by USA300HOU_RS11875 or USA300HOU_RS11870.
- Maltotriose [extracellular space] + Phosphoenolpyruvate [cytosol] <=> malttr6p [cytosol] + Pyruvate [cytosol]. Maltotriose transport via PTS, encoded by USA300HOU_RS02390 and USA300HOU_RS12575 and USA300HOU_RS05400 and USA300HOU_RS05395.
- Maltose [extracellular space] + Phosphoenolpyruvate [cytosol] <=> Maltose 6'-phosphate [cytosol] + Pyruvate [cytosol]. Maltose transport via PEP:Pyr PTS, encoded by USA300HOU_RS01255 and USA300HOU_RS05395 and USA300HOU_RS05400 and USA300HOU_RS01000.
- D-Mannose [extracellular space] + Phosphoenolpyruvate [cytosol] <=> D-Mannose 6-phosphate [cytosol] + Pyruvate [cytosol]. D-mannose transport via PEP:Pyr PTS, encoded by USA300HOU_RS14355 and USA300HOU_RS05400 and USA300HOU_RS01000 and USA300HOU_RS05395.
- D-Mannitol [extracellular space] + Phosphoenolpyruvate [cytosol] <=> D-Mannitol 1-phosphate [cytosol] + Pyruvate [cytosol]. mannitol transport via PEP:Pyr PTS, encoded by USA300HOU_RS11635 and USA300HOU_RS11640 and USA300HOU_RS11630 and USA300HOU_RS05395 and USA300HOU_RS05400.
- H+ [extracellular space] + Pyruvate [extracellular space] <=> H+ [cytosol] + Pyruvate [cytosol]. Pyruvate transport in via proton symport, no gene assigned.
- Phosphoenolpyruvate [cytosol] + Sucrose [extracellular space] <=> Pyruvate [cytosol] + Sucrose 6-phosphate [cytosol]. Sucrose transport via PEP:Pyr PTS, encoded by USA300HOU_RS12870 and USA300HOU_RS05395 and USA300HOU_RS05400.
- Phosphoenolpyruvate [cytosol] + Trehalose [extracellular space] <=> Pyruvate [cytosol] + alpha,alpha'-Trehalose 6-phosphate [cytosol]. Trehalose transport via PEP:Pyr PTS (EC 2.7.1.69), encoded by USA300HOU_RS02390 and USA300HOU_RS05395 and USA300HOU_RS05400.
- N-Acetyl-D-glucosamine(anhydrous)N-Acetylmuramic acid [compartment w] + Phosphoenolpyruvate [cytosol] => N-Acetyl-D-glucosamine 6-phosphate [cytosol] + Pyruvate [cytosol]. N-Acetyl-D-glucosamine transport via PEP:Pyr PTS (cell wall), encoded by USA300HOU_RS05400 and USA300HOU_RS09160 and USA300HOU_RS05395.
- N-Acetyl-D-mannosamine [extracellular space] + Phosphoenolpyruvate [cytosol] => N-Acetyl-D-mannosamine 6-phosphate [cytosol] + Pyruvate [cytosol]. N-acetyl-D-mannosamine transport via PTS, encoded by USA300HOU_RS01255 or (USA300HOU_RS05395 and USA300HOU_RS05400).
- Acetate [extracellular space] <=> Acetate [cytosol]. Acetate reversible transport via proton symport, no gene assigned.
- 2-Oxoglutarate [extracellular space] + H+ [extracellular space] => 2-Oxoglutarate [cytosol] + H+ [cytosol]. 2-oxoglutarate reversible transport via symport, encoded by USA300HOU_RS14620.
- ala-L-asp-L [extracellular space] + ATP [cytosol] + H2O [cytosol] => ADP [cytosol] + ala-L-asp-L [cytosol] + H+ [cytosol] + Phosphate [cytosol]. Dipeptide transport via ABC system ala-asp, encoded by USA300HOU_RS03930.
- Ala-Gln [extracellular space] + ATP [cytosol] + H2O [cytosol] => ADP [cytosol] + Ala-Gln [cytosol] + H+ [cytosol] + Phosphate [cytosol]. Dipeptide transport via ABC system ala-gln, encoded by USA300HOU_RS03930.
- ala-L-glu-L [extracellular space] + ATP [cytosol] + H2O [cytosol] => ADP [cytosol] + ala-L-glu-L [cytosol] + H+ [cytosol] + Phosphate [cytosol]. Dipeptide transport via ABC system ala-glu, encoded by USA300HOU_RS03930.
- Ala-His [extracellular space] + ATP [cytosol] + H2O [cytosol] => ADP [cytosol] + Ala-His [cytosol] + H+ [cytosol] + Phosphate [cytosol]. Dipeptide transport via ABC system ala-his, encoded by USA300HOU_RS03930.
- Ala-Leu [extracellular space] + ATP [cytosol] + H2O [cytosol] => ADP [cytosol] + Ala-Leu [cytosol] + H+ [cytosol] + Phosphate [cytosol]. Dipeptide transport via ABC system ala-leu, encoded by USA300HOU_RS03930.
- ala-L-Thr-L [extracellular space] + ATP [cytosol] + H2O [cytosol] => ADP [cytosol] + ala-L-Thr-L [cytosol] + H+ [cytosol] + Phosphate [cytosol]. Dipeptide transport via ABC system ala-thr, encoded by USA300HOU_RS03930.
- ARSENOBETAINE [extracellular space] + ATP [cytosol] + H2O [cytosol] => ADP [cytosol] + ARSENOBETAINE [cytosol] + H+ [cytosol] + Phosphate [cytosol]. Arsenobetaine transport in via ABC system, encoded by USA300HOU_RS03900.
- ARSENOBETAINE [extracellular space] + H+ [extracellular space] => ARSENOBETAINE [cytosol] + H+ [cytosol]. Arsenobetaine transport in via proton symport, encoded by USA300HOU_RS11845 or USA300HOU_RS06865.
- L-Ascorbate [extracellular space] + Phosphoenolpyruvate [cytosol] => L-ascorbate-6-phosphate [cytosol] + Pyruvate [cytosol]. L-ascorbate transport via PEP:Pyr PTS, encoded by USA300HOU_RS01750 and USA300HOU_RS01755 and USA300HOU_RS05400 and USA300HOU_RS05395.
- arsenite [cytosol] <=> arsenite [extracellular space]. Arsenite transport via diffusion (extracellular to cytoplasm), encoded by USA300HOU_RS09415.
- arsenate [cytosol] => arsenate [extracellular space]. Arsenate transporter, encoded by USA300HOU_RS09415.
- L-Aspartate [extracellular space] + ATP [cytosol] + H2O [cytosol] => ADP [cytosol] + L-Aspartate [cytosol] + H+ [cytosol] + Phosphate [cytosol]. L-aspartate transport via ABC system (EC 3.6.3.21), encoded by USA300HOU_RS09925 and USA300HOU_RS09930.
- L-Aspartate [extracellular space] + H+ [extracellular space] => L-Aspartate [cytosol] + H+ [cytosol]. Na+/aspartate symport, encoded by USA300HOU_RS12895 or USA300HOU_RS12685.
- L-Aspartate [extracellular space] + Sodium [extracellular space] => L-Aspartate [cytosol] + Sodium [cytosol]. Na+/aspartate symport, encoded by USA300HOU_RS12895 or USA300HOU_RS12685.
- ATP [cytosol] + Biotin [extracellular space] + H2O [cytosol] => ADP [cytosol] + Biotin [cytosol] + H+ [cytosol] + Phosphate [cytosol]. Biotin ABC transporter, encoded by USA300HOU_RS12355.
- Biotin [extracellular space] => Biotin [cytosol]. Biotin uptake (diffusion), no gene assigned.
- ATP [cytosol] + Calcium [extracellular space] + H2O [cytosol] => ADP [cytosol] + Calcium [cytosol] + H+ [cytosol] + Phosphate [cytosol]. Calcium transport via ABC system (EC 3.6.3, 3.6.3.8), no gene assigned.
- ATP [cytosol] + Cys-Gly [extracellular space] + H2O [cytosol] => ADP [cytosol] + Cys-Gly [cytosol] + H+ [cytosol] + Phosphate [cytosol]. Dipeptide transport via ABC system cgly, encoded by USA300HOU_RS03930.
- ATP [cytosol] + Choline [extracellular space] + H2O [cytosol] => ADP [cytosol] + Choline [cytosol] + H+ [cytosol] + Phosphate [cytosol]. Choline transport via ABC system, encoded by USA300HOU_RS13265 and USA300HOU_RS13270 and USA300HOU_RS13255 and USA300HOU_RS13260.
- Choline [extracellular space] + H+ [extracellular space] => Choline [cytosol] + H+ [cytosol]. Choline transport via proton symport, encoded by USA300HOU_RS14180.
- ATP [cytosol] + Choline sulfate [extracellular space] + H2O [cytosol] => ADP [cytosol] + Choline sulfate [cytosol] + H+ [cytosol] + Phosphate [cytosol]. Choline sulfate ABC transporter, encoded by USA300HOU_RS13265 and USA300HOU_RS13270 and USA300HOU_RS13255 and USA300HOU_RS13260.
- Citrate-Mg [extracellular space] + H+ [extracellular space] => Citrate-Mg [cytosol] + H+ [cytosol]. Citrate-Mg transport in via proton symport, encoded by USA300HOU_RS14205.
- Chloride [extracellular space] <=> Chloride [cytosol]. Chloride (Cl-1) transport via diffusion (extracellular to cytoplasm), no gene assigned.
- CO2 [extracellular space] <=> CO2 [cytosol]. CO2 transporter via diffusion, no gene assigned.
- Co2+ [extracellular space] <=> Cobalt 2+ [cytosol]. Cobalt (Co+2) transport via diffusion (extracellular to cytoplasm), encoded by USA300HOU_RS12865 or USA300HOU_RS12695.
- ATP [cytosol] + Co2+ [extracellular space] + H2O [cytosol] => ADP [cytosol] + Cobalt 2+ [cytosol] + H+ [cytosol] + Phosphate [cytosol]. Cobalt transport via ABC system, encoded by USA300HOU_RS13355 and USA300HOU_RS13360 and USA300HOU_RS13365 and USA300HOU_RS13370 and USA300HOU_RS13375.
- Cytosine [extracellular space] + H+ [extracellular space] => Cytosine [cytosol] + H+ [cytosol]. Cytosine transport in via proton symport, no gene assigned.
- ATP [cytosol] + crotono-betaine [extracellular space] + H2O [cytosol] => ADP [cytosol] + crotonobetaine [cytosol] + H+ [cytosol] + Phosphate [cytosol]. Crotono-betaine ABC transport, encoded by USA300HOU_RS03900.
- L-cystine [extracellular space] + H+ [extracellular space] => L-cystine [cytosol] + H+ [cytosol]. Cystine cation symporter, encoded by USA300HOU_RS02030.
- Cytidine [extracellular space] + H+ [extracellular space] => Cytidine [cytosol] + H+ [cytosol]. Cytidine transport in via proton symport, reversible, encoded by USA300HOU_RS02740.
- Cytidine [extracellular space] + Sodium [extracellular space] => Cytidine [cytosol] + Sodium [cytosol]. Cytidine transport in via sodium symport, encoded by USA300HOU_RS01665 or USA300HOU_RS03485 or USA300HOU_RS02740.
- ATP [cytosol] + Cu2+ [cytosol] + H2O [cytosol] => ADP [cytosol] + Cu2+ [extracellular space] + H+ [cytosol] + Phosphate [cytosol]. Copper export via ATPase (EC 3.6.3, 3.6.3.4), encoded by USA300HOU_RS13880 and USA300HOU_RS13885 and USA300HOU_RS00390.
- Cu2+ [cytosol] + H+ [extracellular space] <=> Cu2+ [extracellular space] + H+ [cytosol]. Copper transport out via proton antiport, no gene assigned.
- Deoxyadenosine [extracellular space] + H+ [extracellular space] <=> Deoxyadenosine [cytosol] + H+ [cytosol]. DADNt2, encoded by USA300HOU_RS02740.
- Deoxycytidine [extracellular space] + H+ [extracellular space] <=> Deoxycytidine [cytosol] + H+ [cytosol]. Deoxycytidine ion-coupled transport, encoded by USA300HOU_RS02740.
- Deoxyguanosine [extracellular space] + H+ [extracellular space] <=> Deoxyguanosine [cytosol] + H+ [cytosol]. Deoxyguanosine transport in via proton symport, encoded by USA300HOU_RS02740.
- Deoxyinosine [extracellular space] + H+ [extracellular space] <=> Deoxyinosine [cytosol] + H+ [cytosol]. Deoxyinosine transport in via proton symport, encoded by USA300HOU_RS02740.
- ATP [cytosol] + Deoxyribose [extracellular space] + H2O [cytosol] => ADP [cytosol] + Deoxyribose [cytosol] + H+ [cytosol] + Phosphate [cytosol]. Deoxyribose transport via ABC system, encoded by USA300HOU_RS01405.
- Deoxyuridine [extracellular space] + H+ [extracellular space] <=> Deoxyuridine [cytosol] + H+ [cytosol]. Deoxyuridine transport in via proton symport, encoded by USA300HOU_RS02740.
- H+ [extracellular space] + D-Lactate [extracellular space] <=> H+ [cytosol] + D-Lactate [cytosol]. D lactate transport via proton symport, no gene assigned.
- Ethanol [extracellular space] + H+ [extracellular space] <=> Ethanol [cytosol] + H+ [cytosol]. Ethanol reversible transport via proton symport, no gene assigned.
- D-Fructose 6-phosphate [extracellular space] + 2 Phosphate [cytosol] => D-Fructose 6-phosphate [cytosol] + 2 Phosphate [extracellular space]. Fructose-6-phosphate transport via phosphate antiport, no gene assigned.
- D-Fructose 6-phosphate [extracellular space] <=> D-Fructose 6-phosphate [cytosol]. Fructose 6-phosphate transport via diffusion (extracellular to cytoplasm), no gene assigned.
- ATP [cytosol] + Fe2+ [extracellular space] + H2O [cytosol] => ADP [cytosol] + Fe2+ [cytosol] + H+ [cytosol] + Phosphate [cytosol]. Iron (II) transport via ABC system, encoded by USA300HOU_RS13840 or USA300HOU_RS14010 or (USA300HOU_RS00600 and USA300HOU_RS00595 and USA300HOU_RS00590 and USA300HOU_RS03500) or (USA300HOU_RS11785 and USA300HOU_RS11780 and USA300HOU_RS11775 and USA300HOU_RS03500).
- ATP [cytosol] + Fe(III)dicitrate [extracellular space] + H2O [cytosol] => ADP [cytosol] + 2 Citrate [cytosol] + Fe3+ [cytosol] + H+ [cytosol] + Phosphate [cytosol]. Iron transport from ferric-dicitrate via ABC system, encoded by USA300HOU_RS00590 and USA300HOU_RS00595 and USA300HOU_RS00600.
- Fe3+ [extracellular space] <=> Fe3+ [cytosol]. Iron (III) transport via diffusion (extracellular to cytoplasm), encoded by USA300HOU_RS01820 and USA300HOU_RS01825.
- ATP [cytosol] + Ferrichrome [extracellular space] + H2O [cytosol] => ADP [cytosol] + Ferrichrome [cytosol] + H+ [cytosol] + Phosphate [cytosol]. Ferrichrome ABC transport, encoded by (USA300HOU_RS11785 or USA300HOU_RS05160) or (USA300HOU_RS11775 and USA300HOU_RS11780) or ((USA300HOU_RS03975 or USA300HOU_RS03970) and USA300HOU_RS03980 and USA300HOU_RS03985).
- Folate [extracellular space] => Folate [cytosol]. Folate transport: mechanism unknown, no gene assigned.
- Formate [cytosol] <=> Formate [extracellular space]. Formate transport in via proton symport, encoded by USA300HOU_RS01620.
- D-Glucose 6-phosphate [extracellular space] + 2 Phosphate [cytosol] => D-Glucose 6-phosphate [cytosol] + 2 Phosphate [extracellular space]. Glucose-6-phosphate transport via phosphate antiport, no gene assigned.
- D-Gluconate [extracellular space] + H+ [extracellular space] <=> D-Gluconate [cytosol] + H+ [cytosol]. D-gluconate transport via proton symport, reversible, encoded by USA300HOU_RS13570.
- D-Glucuronate [extracellular space] + H+ [extracellular space] <=> D-Glucuronate [cytosol] + H+ [cytosol]. D-glucuronate transport via proton symport, reversible, encoded by USA300HOU_RS13605.
- D-Glucose [extracellular space] + Phosphoenolpyruvate [cytosol] => D-Glucose 6-phosphate [cytosol] + Pyruvate [cytosol]. D-glucose transport via PEP:Pyr PTS, encoded by USA300HOU_RS05395 and USA300HOU_RS05400 and USA300HOU_RS01000 and ((USA300HOU_RS13765 and USA300HOU_RS12210) or USA300HOU_RS01255).
- ATP [cytosol] + L-Glutamate [extracellular space] + H2O [cytosol] => ADP [cytosol] + L-Glutamate [cytosol] + H+ [cytosol] + Phosphate [cytosol]. L-glutamate transport via ABC system (EC 3.6.3.21), encoded by USA300HOU_RS09925 and USA300HOU_RS09930.
- L-Glutamate [extracellular space] + H+ [extracellular space] => L-Glutamate [cytosol] + H+ [cytosol]. L-glutamate transport in via proton symport, encoded by USA300HOU_RS12895.
- L-Glutamate [extracellular space] + Sodium [extracellular space] => L-Glutamate [cytosol] + Sodium [cytosol]. Na+/glutamate symport, encoded by USA300HOU_RS12895 or USA300HOU_RS12685.
- ATP [cytosol] + gly-asn-L [extracellular space] + H2O [cytosol] => ADP [cytosol] + gly-asn-L [cytosol] + H+ [cytosol] + Phosphate [cytosol]. Dipeptide transport via ABC system gly-asn, encoded by USA300HOU_RS03930.
- ATP [cytosol] + gly-asp-L [extracellular space] + H2O [cytosol] => ADP [cytosol] + gly-asp-L [cytosol] + H+ [cytosol] + Phosphate [cytosol]. Dipeptide transport via ABC system gly-asp, encoded by USA300HOU_RS03930.
- ATP [cytosol] + Glycine betaine [extracellular space] + H2O [cytosol] => ADP [cytosol] + Glycine betaine [cytosol] + H+ [cytosol] + Phosphate [cytosol]. Glycine betaine transport via ABC system, encoded by USA300HOU_RS03900.
- Glycine betaine [extracellular space] + H+ [extracellular space] => Glycine betaine [cytosol] + H+ [cytosol]. Glycine betaine transport via proton symport, reversible, encoded by USA300HOU_RS11845 or USA300HOU_RS06865.
- ATP [cytosol] + Gly-Cys [extracellular space] + H2O [cytosol] => ADP [cytosol] + Gly-Cys [cytosol] + Phosphate [cytosol]. Gly-Cys ABC transporters, encoded by USA300HOU_RS03930.
- ATP [cytosol] + Gly-Gln [extracellular space] + H2O [cytosol] => ADP [cytosol] + Gly-Gln [cytosol] + H+ [cytosol] + Phosphate [cytosol]. Dipeptide transport via ABC system gly-gln, encoded by USA300HOU_RS03930.
- ATP [cytosol] + Glycine-glycine-glutamine tripeptide (extra-cellular) [extracellular space] + H2O [cytosol] => ADP [cytosol] + Glycine-glycine-glutamine tripeptide [cytosol] + H+ [cytosol] + Phosphate [cytosol]. Tripeptide transport, encoded by USA300HOU_RS03930.
- ATP [cytosol] + Gly-Leu [extracellular space] + H2O [cytosol] => ADP [cytosol] + Gly-Leu [cytosol] + Phosphate [cytosol]. Gly-Leu ABC transporters, encoded by USA300HOU_RS03930.
- ATP [cytosol] + Gly-Met [extracellular space] + H2O [cytosol] => ADP [cytosol] + Gly-Met [cytosol] + H+ [cytosol] + Phosphate [cytosol]. Dipeptide transport via ABC system gly-met, encoded by USA300HOU_RS03930.
- ATP [cytosol] + Gly-Phe [extracellular space] + H2O [cytosol] => ADP [cytosol] + Gly-Phe [cytosol] + Phosphate [cytosol]. Gly-Phe ABC transporters, encoded by USA300HOU_RS03930.
- ATP [cytosol] + Gly-Tyr [extracellular space] + H2O [cytosol] => ADP [cytosol] + Gly-Tyr [cytosol] + Phosphate [cytosol]. Gly-Try ABC transporters, encoded by USA300HOU_RS03930.
- Glycine [extracellular space] + H+ [extracellular space] => Glycine [cytosol] + H+ [cytosol]. Glycine transport in via proton symport, encoded by USA300HOU_RS08990 or USA300HOU_RS05020.
- Guanosine [extracellular space] + H+ [extracellular space] => Guanosine [cytosol] + H+ [cytosol]. Guanosine transport in via proton symport, no gene assigned.
- ATP [cytosol] + Reduced glutathione (extracellular) [extracellular space] + H2O [cytosol] => ADP [cytosol] + Reduced glutathione [cytosol] + H+ [cytosol] + Phosphate [cytosol]. Glutathione transport (extracellular to cytoplasm), encoded by (USA300HOU_RS01050 and USA300HOU_RS01220 and (USA300HOU_RS04930 or USA300HOU_RS01055) and (USA300HOU_RS00375 or USA300HOU_RS01060 or USA300HOU_RS07025 or USA300HOU_RS13365)) or ((USA300HOU_RS09925 or USA300HOU_RS13040) and USA300HOU_RS13045).
- Guanine [extracellular space] + H+ [extracellular space] => Guanine [cytosol] + H+ [cytosol]. Guanine transport in via proton symport, no gene assigned.
- H2O [extracellular space] <=> H2O [cytosol]. H2O transport via diffusion (extracellular to cytoplasm), no gene assigned.
- H+ [extracellular space] + Hexadecanoate (n-C16:0) [extracellular space] => H+ [cytosol] + Hexadecanoate (n-C16:0) [cytosol]. Hexadecanoate transport via proton symport, no gene assigned.
- ATP [cytosol] + H2O [cytosol] + Protoheme [extracellular space] => ADP [cytosol] + H+ [cytosol] + Protoheme [cytosol] + Phosphate [cytosol]. Heme Mediated Iron Acquisition ABC Transport, encoded by (USA300HOU_RS05645 and USA300HOU_RS05640 and USA300HOU_RS05650 and USA300HOU_RS05655 and USA300HOU_RS05660 and USA300HOU_RS05665) or (USA300HOU_RS05645 and USA300HOU_RS05640 and USA300HOU_RS05650 and USA300HOU_RS09190 and USA300HOU_RS11775 and USA300HOU_RS11780).
- 4-Amino-5-hydroxymethyl-2-methylpyrimidine [extracellular space] + ATP [cytosol] + H2O [cytosol] => 4-Amino-5-hydroxymethyl-2-methylpyrimidine [cytosol] + ADP [cytosol] + H+ [cytosol] + Phosphate [cytosol]. Hydroxymethl pyrimidine phosphate ABC transport, encoded by ((USA300HOU_RS05355 or USA300HOU_RS14565) and (USA300HOU_RS14570 or USA300HOU_RS05360) and USA300HOU_RS05365) or ((USA300HOU_RS12035 or USA300HOU_RS12030) and USA300HOU_RS12025).
- H+ [extracellular space] + Inosine [extracellular space] <=> H+ [cytosol] + Inosine [cytosol]. Inosine transport in via proton symport, reversible, encoded by USA300HOU_RS02740.
- ATP [cytosol] + Butyro-betaine [extracellular space] + H2O [cytosol] => ADP [cytosol] + Butyro-betaine [cytosol] + H+ [cytosol] + Phosphate [cytosol]. Butyro-betaine ABC transport, encoded by USA300HOU_RS03900.
- H+ [extracellular space] + Lipoate [extracellular space] => H+ [cytosol] + Lipoate [cytosol]. Lipoate transport via proton symport, encoded by USA300HOU_RS05100 or USA300HOU_RS01740.
- ATP [cytosol] + H2O [cytosol] + Lysine-glutamine-glycine tripeptide (extra-cellular) [extracellular space] => ADP [cytosol] + H+ [cytosol] + Lysine-glutamine-glycine tripeptide [cytosol] + Phosphate [cytosol]. Tripeptide transport, encoded by USA300HOU_RS03930.
- ATP [cytosol] + H2O [cytosol] + Maltohexaose [extracellular space] => ADP [cytosol] + H+ [cytosol] + Maltohexaose [cytosol] + Phosphate [cytosol]. Maltohexaose transport via ABC system, encoded by USA300HOU_RS01095 and USA300HOU_RS01090 and USA300HOU_RS01105 and USA300HOU_RS01100.
- ATP [cytosol] + H2O [cytosol] + Maltotriose [extracellular space] => ADP [cytosol] + H+ [cytosol] + Maltotriose [cytosol] + Phosphate [cytosol]. Maltotriose transport via ABC system (EC 3.6.3), encoded by USA300HOU_RS01095 and USA300HOU_RS01090 and USA300HOU_RS01105 and USA300HOU_RS01100.
- ATP [cytosol] + H2O [cytosol] + Maltose [extracellular space] => ADP [cytosol] + H+ [cytosol] + Maltose [cytosol] + Phosphate [cytosol]. Maltose transport via ABC system (EC 3.6.3.19), encoded by (USA300HOU_RS01095 and USA300HOU_RS01105 and USA300HOU_RS01100) or USA300HOU_RS01090.
- H+ [extracellular space] + L-Malate [extracellular space] => H+ [cytosol] + L-Malate [cytosol]. L-malate reversible transport via proton symport, encoded by USA300HOU_RS14620.
- L-Malate [extracellular space] + Sodium [extracellular space] => L-Malate [cytosol] + Sodium [cytosol]. Na+/malate symporter, encoded by USA300HOU_RS10410 or USA300HOU_RS14620.
- D-Mannose 6-phosphate [extracellular space] + 2 Phosphate [cytosol] => D-Mannose 6-phosphate [cytosol] + 2 Phosphate [extracellular space]. Mannose-6-phosphate transport via phosphate antiport, no gene assigned.
- ATP [cytosol] + H2O [cytosol] + met-L-ala-L [extracellular space] => ADP [cytosol] + H+ [cytosol] + met-L-ala-L [cytosol] + Phosphate [cytosol]. Dipeptide transport via ABC system met-ala, encoded by USA300HOU_RS03930.
- ATP [cytosol] + H2O [cytosol] + D-Methionine [extracellular space] => ADP [cytosol] + H+ [cytosol] + D-Methionine [cytosol] + Phosphate [cytosol]. D-Methionine transport via ABC system, encoded by (USA300HOU_RS04405 and USA300HOU_RS04415 and USA300HOU_RS04410) or (USA300HOU_RS02325 and USA300HOU_RS02330 and USA300HOU_RS02335).
- ATP [cytosol] + H2O [cytosol] + L-Methionine Sulfoxide [extracellular space] => ADP [cytosol] + H+ [cytosol] + L-Methionine Sulfoxide [cytosol] + Phosphate [cytosol]. L-Methionine S-oxide transport via ABC system, encoded by (USA300HOU_RS04415 or USA300HOU_RS02335) and USA300HOU_RS04410.
- ATP [cytosol] + H2O [cytosol] + L-methionine-R-sulfoxide [extracellular space] => ADP [cytosol] + H+ [cytosol] + L-methionine-R-sulfoxide [cytosol] + Phosphate [cytosol]. L-Methionine R-oxide transport via ABC system, encoded by (USA300HOU_RS04415 or USA300HOU_RS02335) and USA300HOU_RS04410.
- H+ [cytosol] + D-Methionine [extracellular space] => H+ [extracellular space] + D-Methionine [cytosol]. Methionine antiporter, encoded by USA300HOU_RS12590.
- ATP [cytosol] + H2O [cytosol] + magnesium [extracellular space] => ADP [cytosol] + H+ [cytosol] + magnesium [cytosol] + Phosphate [cytosol]. Magnesium transport via ABC system (EC 3.6.3.2), encoded by USA300HOU_RS12865.
- magnesium [extracellular space] <=> magnesium [cytosol]. Magnesium (Mg+2) transport via diffusion (extracellular to cytoplasm), encoded by USA300HOU_RS05000 or (USA300HOU_RS12865 or USA300HOU_RS12695).
- ATP [cytosol] + H2O [cytosol] + Mn2+ [extracellular space] => ADP [cytosol] + H+ [cytosol] + Mn2+ [cytosol] + Phosphate [cytosol]. Manganese transport via ABC system (EC 3.6.3.35), encoded by USA300HOU_RS03420 and USA300HOU_RS03425 and USA300HOU_RS03430.
- H+ [extracellular space] + Mn2+ [extracellular space] => H+ [cytosol] + Mn2+ [cytosol]. Manganese transport in via proton symport, encoded by USA300HOU_RS05515.
- ATP [cytosol] + H2O [cytosol] + Molybdate [extracellular space] => ADP [cytosol] + H+ [cytosol] + Molybdate [cytosol] + Phosphate [cytosol]. Molybdate transport via ABC system (EC 3.6.3.29), encoded by USA300HOU_RS12335 and USA300HOU_RS12340 and USA300HOU_RS12330.
- Nicotinate [extracellular space] => Nicotinate [cytosol]. Nicotinic acid uptake, no gene assigned.
- H+ [extracellular space] + Sodium [cytosol] <=> H+ [cytosol] + Sodium [extracellular space]. Sodium proton antiporter (H:NA is 1:1), encoded by USA300HOU_RS02280 and USA300HOU_RS02285 and USA300HOU_RS02275.
- 2 H+ [extracellular space] + Sodium [cytosol] => 2 H+ [cytosol] + Sodium [extracellular space]. Sodium proton antiporter (H:NA is 2), encoded by (USA300HOU_RS04700 and USA300HOU_RS04705 and USA300HOU_RS04690 and USA300HOU_RS04695 and USA300HOU_RS04720 and USA300HOU_RS04710 and USA300HOU_RS04715) or (USA300HOU_RS03380 and USA300HOU_RS03390 and USA300HOU_RS03385 and USA300HOU_RS03400 and USA300HOU_RS03395 and USA300HOU_RS03410 and USA300HOU_RS03405).
- Nicotinamide [extracellular space] => Nicotinamide [cytosol]. Nicotinamide acid uptake, no gene assigned.
- Ammonium [cytosol] => Ammonium [extracellular space]. Ammonia reversible transport, no gene assigned.
- ATP [cytosol] + H2O [cytosol] + nickel [extracellular space] => ADP [cytosol] + H+ [cytosol] + nickel [cytosol] + Phosphate [cytosol]. Nickel transport via ABC system (EC 3.6.3.24), encoded by (USA300HOU_RS13355 and USA300HOU_RS13360 and USA300HOU_RS13365 and USA300HOU_RS13370 and USA300HOU_RS13375) or (USA300HOU_RS07030 and USA300HOU_RS07025 and USA300HOU_RS07020 and USA300HOU_RS07015 and USA300HOU_RS01220).
- H+ [extracellular space] + Nitrate [extracellular space] <=> H+ [cytosol] + Nitrate [cytosol]. Nitrate transport out via proton antiport, encoded by USA300HOU_RS12915.
- O2 [extracellular space] => O2 [cytosol]. O2 transport  diffusion, no gene assigned.
- 0.422906 12methedecACP_c [extracellular space] + 0.00667746 12-methyl-tridecanoyl-ACP [extracellular space] + 0.0898422 13-methyl-tetra-decanoyl-ACP [extracellular space] + 0.185451 14-methyl-hexa-decanoyl-ACP [extracellular space] + 0.017503 14-methyl-pentadecanoyl-ACP [extracellular space] + 0.0797248 15-methyl-hexa-decanoyl-ACP [extracellular space] + 0.057669 16-methyl-hexa-decanoyl-ACP [extracellular space] + 0.0107244 16-methyl-pentadecanoyl-ACP [extracellular space] + 0.0362202 17-methyl-hexa-decanoyl-ACP [extracellular space] + 0.0129502 hexadecanoyl-acp [extracellular space] + 0.00202347 Myristoyl-ACP (n-C14:0ACP) [extracellular space] + 0.0447187 Octodecanoyl-ACP [extracellular space] + 0.114 Phosphate [cytosol] + 0.0335896 veganoyl-ACP [extracellular space] => 0.114 acyl carrier protein [cytosol] + average acetyl-PO4- molecule [cytosol]. Incorporation of exogenous fatty acids via two-component fatty acid kinase, encoded by (USA300HOU_RS04050 and USA300HOU_RS06160) or (USA300HOU_RS07285 and USA300HOU_RS06160).
- ATP [cytosol] + H2O [cytosol] + Phosphate [extracellular space] => ADP [cytosol] + H+ [cytosol] + 2 Phosphate [cytosol]. Phosphate transport via ABC system (EC 3.6.3.27), encoded by USA300HOU_RS07070 and USA300HOU_RS07065 and USA300HOU_RS07060 and USA300HOU_RS07055.
- H+ [cytosol] + Phosphate [cytosol] => H+ [extracellular space] + Phosphate [extracellular space]. Phosphate transport in via proton symport, encoded by USA300HOU_RS03590.
- (R)-Pantothenate [extracellular space] => (R)-Pantothenate [cytosol]. Pantothenate transport: mechanism unknown, no gene assigned.
- H+ [cytosol] + Diphosphate [cytosol] => H+ [extracellular space] + Diphosphate [extracellular space]. Diphosphate transporter,, encoded by USA300HOU_RS03590.
- ATP [cytosol] + H2O [cytosol] + Proline-histidine-glutamine tripeptide (extra-cellular) [extracellular space] => ADP [cytosol] + H+ [cytosol] + Phosphate [cytosol] + Proline-histidine-glutamine tripeptide [cytosol]. Tripeptide Opp3 transport, encoded by USA300HOU_RS04890 and USA300HOU_RS04895 and USA300HOU_RS04900 and USA300HOU_RS04905 and USA300HOU_RS04910.
- ATP [cytosol] + H2O [cytosol] + L-Proline [extracellular space] => ADP [cytosol] + H+ [cytosol] + Phosphate [cytosol] + L-Proline [cytosol]. L-proline transport via ABC system, encoded by USA300HOU_RS03905 and USA300HOU_RS03900.
- H+ [extracellular space] + L-Proline [extracellular space] => H+ [cytosol] + L-Proline [cytosol]. L-proline reversible transport via proton symport, encoded by USA300HOU_RS03005.
- Sodium [extracellular space] + L-Proline [extracellular space] => Sodium [cytosol] + L-Proline [cytosol]. Na+/Proline-L symporter, encoded by USA300HOU_RS10330.
- H+ [extracellular space] + Riboflavin [extracellular space] <=> H+ [cytosol] + Riboflavin [cytosol]. Riboflavin transport in via proton symport, encoded by USA300HOU_RS07610.
- ATP [cytosol] + H2O [cytosol] + D-Ribose [cytosol] => ADP [cytosol] + H+ [cytosol] + Phosphate [cytosol] + D-Ribose [extracellular space]. D-ribose transport out via ABC system, encoded by USA300HOU_RS01410 or USA300HOU_RS01405.
- Phosphoenolpyruvate [cytosol] + Salicin [extracellular space] => Pyruvate [cytosol] + Salicin 6-phosphate [cytosol]. Salicin transport via PEP:Pyr PTS, encoded by USA300HOU_RS05395 and USA300HOU_RS05400.
- ATP [cytosol] + H2O [cytosol] + Serine-glutamine-glycine tripeptide (extra-cellular) [extracellular space] => ADP [cytosol] + H+ [cytosol] + Phosphate [cytosol] + Serine-glutamine-glycine tripeptide [cytosol]. Tripeptide transport, encoded by USA300HOU_RS03930 or (USA300HOU_RS04890 and USA300HOU_RS04895 and USA300HOU_RS04900 and USA300HOU_RS04905 and USA300HOU_RS04910).
- ATP [cytosol] + H2O [cytosol] + Iron bound extracellular staphyloferrin B [extracellular space] => ADP [cytosol] + Fe2+ [cytosol] + H+ [cytosol] + Phosphate [cytosol] + Staphyloferrin B [cytosol]. Siderophore Mediated Iron Acquisition: Staphyloferrin A transport via ABC, encoded by USA300HOU_RS00600 and USA300HOU_RS00595 and USA300HOU_RS00590 and USA300HOU_RS03500.
- Staphyloferrin B [cytosol] => Extracellular staphyloferrin B [extracellular space]. STFRNBt, encoded by USA300HOU_RS00645 and USA300HOU_RS00620.
- ATP [cytosol] + H2O [cytosol] + Iron bound extracellular staphyloferrin A [extracellular space] => ADP [cytosol] + Fe2+ [cytosol] + H+ [cytosol] + Phosphate [cytosol] + Staphyloferrin A [cytosol]. Siderophore Mediated Iron Acquisition: Staphyloferrin B transport via ABC, encoded by USA300HOU_RS11785 and USA300HOU_RS11780 and USA300HOU_RS11775 and USA300HOU_RS03500.
- ATP [cytosol] + H2O [cytosol] + Staphyloferrin A [cytosol] => ADP [cytosol] + H+ [cytosol] + Phosphate [cytosol] + Extracellular staphyloferrin A [extracellular space]. Siderophore Mediated Iron Acquisition: Staphyloferrin A export, encoded by USA300HOU_RS00600 and USA300HOU_RS00595 and USA300HOU_RS00590 and USA300HOU_RS03500.
- Staphyloferrin A [cytosol] => Extracellular staphyloferrin A [extracellular space]. STFRNAt, encoded by USA300HOU_RS11795 and USA300HOU_RS11805.
- H+ [extracellular space] + Sulfate [extracellular space] => H+ [cytosol] + Sulfate [cytosol]. Sulfate transport in via proton symport, no gene assigned.
- ATP [cytosol] + H2O [cytosol] + Spermidine [extracellular space] => ADP [cytosol] + H+ [cytosol] + Phosphate [cytosol] + Spermidine [cytosol]. Spermidine transport via ABC system (EC 3.6.3.31), encoded by USA300HOU_RS05500 and USA300HOU_RS05495 and USA300HOU_RS05490 and USA300HOU_RS05485.
- ATP [cytosol] + H2O [cytosol] + Spermine [extracellular space] => ADP [cytosol] + H+ [cytosol] + Phosphate [cytosol] + Spermine [cytosol]. SPRMabc, encoded by USA300HOU_RS05500 and USA300HOU_RS05495 and USA300HOU_RS05490 and USA300HOU_RS05485.
- Sodium [extracellular space] + Succinate [extracellular space] => Sodium [cytosol] + Succinate [cytosol]. Na+/succinate symporter, encoded by USA300HOU_RS10410.
- H+ [extracellular space] + Thymidine [extracellular space] => H+ [cytosol] + Thymidine [cytosol]. Thymidine transport in via proton symport, reversible, encoded by USA300HOU_RS02740.
- Sodium [extracellular space] + Thymidine [extracellular space] => Sodium [cytosol] + Thymidine [cytosol]. Thymidine transport in via sodium symport, encoded by USA300HOU_RS01665 or USA300HOU_RS03485 or USA300HOU_RS02740.
- ATP [cytosol] + H2O [cytosol] + Thiamin [extracellular space] => ADP [cytosol] + H+ [cytosol] + Phosphate [cytosol] + Thiamin [cytosol]. Thiamin transport via ABC system, encoded by ((USA300HOU_RS05355 or USA300HOU_RS14565) and (USA300HOU_RS14570 or USA300HOU_RS05360) and USA300HOU_RS05365) or ((USA300HOU_RS12035 or USA300HOU_RS12030) and USA300HOU_RS12025).
- Thymine [extracellular space] <=> Thymine [cytosol]. Thymine transport via diffusion (extracellular to cytoplasm), no gene assigned.
- H+ [extracellular space] + L-Tryptophan [extracellular space] <=> H+ [cytosol] + L-Tryptophan [cytosol]. L tryptophan reversible transport via proton symport, encoded by USA300HOU_RS13205.
- H+ [extracellular space] + Thiosulfate [extracellular space] => H+ [cytosol] + Thiosulfate [cytosol]. Thiosulfate permease, encoded by USA300HOU_RS11010.
- H+ [extracellular space] + Tetracycline [cytosol] => H+ [cytosol] + Tetracycline [extracellular space]. Tetracyline/H+ Antiport, encoded by USA300HOU_RS03755.
- H+ [extracellular space] + L-Tyrosine [extracellular space] <=> H+ [cytosol] + L-Tyrosine [cytosol]. L-tyrosine reversible transport via proton symport, encoded by USA300HOU_RS13205.
- H+ [extracellular space] + Uracil [extracellular space] <=> H+ [cytosol] + Uracil [cytosol]. Uracil transport in via proton symport, encoded by USA300HOU_RS06025.
- Urea [extracellular space] <=> Urea [cytosol]. Urea transport via facilitate diffusion, encoded by USA300HOU_RS12375.
- H+ [extracellular space] + Xanthine [extracellular space] <=> H+ [cytosol] + Xanthine [cytosol]. Xanthine transport in via proton symport, encoded by USA300HOU_RS02060.
- ATP [cytosol] + H2O [cytosol] + Xenosiderophore [extracellular space] => ADP [cytosol] + Fe2+ [cytosol] + H+ [cytosol] + Phosphate [cytosol] + Xenosiderophore [cytosol]. Xenosiderophore Transport via ABC, encoded by USA300HOU_RS10890 and USA300HOU_RS12365 and USA300HOU_RS03500 and USA300HOU_RS03505 and USA300HOU_RS03510.
- ATP [cytosol] + H2O [cytosol] + Zinc [extracellular space] => ADP [cytosol] + H+ [cytosol] + Phosphate [cytosol] + Zinc [cytosol]. Zinc transport via ABC system (EC 3.6.3.5), encoded by (USA300HOU_RS13005 and USA300HOU_RS08305 and USA300HOU_RS08300) or (USA300HOU_RS13355 and USA300HOU_RS13360 and USA300HOU_RS13365 and USA300HOU_RS13370 and USA300HOU_RS13375).
- ATP [cytosol] + L-Cysteine [extracellular space] + H2O [cytosol] => ADP [cytosol] + L-Cysteine [cytosol] + H+ [cytosol] + Phosphate [cytosol]. L-cysteine transport via ABC system (EC 3.6.3.21), encoded by USA300HOU_RS13050 and USA300HOU_RS13040 and USA300HOU_RS13045.
- L-Cysteine [cytosol] => L-Cysteine [extracellular space]. CYSt, no gene assigned.
- L-Cysteine [extracellular space] + H+ [extracellular space] => L-Cysteine [cytosol] + H+ [cytosol]. Cysteine cation symporter, encoded by USA300HOU_RS02030.
- ATP [cytosol] + H2O [cytosol] + potassium [extracellular space] => ADP [cytosol] + H+ [cytosol] + potassium [cytosol] + Phosphate [cytosol]. Potassium ABC transporter (EC 3.6.3.10, 3.6.3.12), encoded by USA300HOU_RS11215 or USA300HOU_RS11205 or USA300HOU_RS11210.
- potassium [cytosol] + Ammonium [extracellular space] => potassium [extracellular space] + Ammonium [cytosol]. Ammonium transport out via K+ antiport, encoded by USA300HOU_RS11000.
- H+ [extracellular space] + potassium [extracellular space] => H+ [cytosol] + potassium [cytosol]. Potassium reversible transport  via proton symport, encoded by USA300HOU_RS05420 and (USA300HOU_RS10895 or USA300HOU_RS05070).
- H+ [extracellular space] + L-Lactate [extracellular space] <=> H+ [cytosol] + L-Lactate [cytosol]. L-Lactate reversible transport via proton symport, encoded by USA300HOU_RS12805 and USA300HOU_RS00575.
- 2 H+ [extracellular space] + L-Lactate [cytosol] + L-Malate [extracellular space] + Sodium [cytosol] => 2 H+ [cytosol] + L-Lactate [extracellular space] + L-Malate [cytosol] + Sodium [extracellular space]. Malate-2H(+)/Na(+)-lactate antiporter, encoded by USA300HOU_RS12450.
- H+ [extracellular space] + Nitrite [extracellular space] => H+ [cytosol] + Nitrite [cytosol]. Nitrite transport in via proton symport, encoded by (USA300HOU_RS12990 or USA300HOU_RS01620) or USA300HOU_RS12915.
- Nitrite [cytosol] + Nitrate [extracellular space] => Nitrite [extracellular space] + Nitrate [cytosol]. Nitrate transport in via nitrite antiport, encoded by USA300HOU_RS12915.

Genes: USA300HOU_RS05400, USA300HOU_RS01375, USA300HOU_RS01000, USA300HOU_RS09160, USA300HOU_RS05395, USA300HOU_RS01255, USA300HOU_RS14620, USA300HOU_RS03930, USA300HOU_RS03900, USA300HOU_RS11845, USA300HOU_RS06865, USA300HOU_RS01750, USA300HOU_RS01755, USA300HOU_RS09415, USA300HOU_RS09925, USA300HOU_RS09930, USA300HOU_RS12895, USA300HOU_RS12685, USA300HOU_RS12355, USA300HOU_RS13265, USA300HOU_RS13270, USA300HOU_RS13255, USA300HOU_RS13260, USA300HOU_RS14180, USA300HOU_RS14205, USA300HOU_RS12865, USA300HOU_RS12695, USA300HOU_RS13355, USA300HOU_RS13360, USA300HOU_RS13365, USA300HOU_RS13370, USA300HOU_RS13375, USA300HOU_RS02030, USA300HOU_RS13050, USA300HOU_RS13040, USA300HOU_RS13045, USA300HOU_RS02740, USA300HOU_RS01665, USA300HOU_RS03485, USA300HOU_RS13880, USA300HOU_RS13885, USA300HOU_RS00390, USA300HOU_RS01405, USA300HOU_RS13840, USA300HOU_RS14010, USA300HOU_RS00600, USA300HOU_RS00595, USA300HOU_RS00590, USA300HOU_RS03500, USA300HOU_RS11785, USA300HOU_RS11780, USA300HOU_RS11775, USA300HOU_RS01820, USA300HOU_RS01825, USA300HOU_RS05160, USA300HOU_RS03975, USA300HOU_RS03970, USA300HOU_RS03980, USA300HOU_RS03985, USA300HOU_RS01620, USA300HOU_RS03780, USA300HOU_RS01275, USA300HOU_RS01280, USA300HOU_RS01285, USA300HOU_RS11870, USA300HOU_RS11875, USA300HOU_RS13570, USA300HOU_RS13605, USA300HOU_RS13765, USA300HOU_RS12210, USA300HOU_RS08990, USA300HOU_RS05020, USA300HOU_RS01050, USA300HOU_RS01220, USA300HOU_RS04930, USA300HOU_RS01055, USA300HOU_RS00375, USA300HOU_RS01060, USA300HOU_RS07025, USA300HOU_RS05645, USA300HOU_RS05640, USA300HOU_RS05650, USA300HOU_RS05655, USA300HOU_RS05660, USA300HOU_RS05665, USA300HOU_RS09190, USA300HOU_RS05355, USA300HOU_RS14565, USA300HOU_RS14570, USA300HOU_RS05360, USA300HOU_RS05365, USA300HOU_RS12035, USA300HOU_RS12030, USA300HOU_RS12025, USA300HOU_RS11215, USA300HOU_RS11205, USA300HOU_RS11210, USA300HOU_RS05420, USA300HOU_RS10895, USA300HOU_RS05070, USA300HOU_RS12805, USA300HOU_RS00575, USA300HOU_RS05100, USA300HOU_RS01740, USA300HOU_RS01095, USA300HOU_RS01090, USA300HOU_RS01105, USA300HOU_RS01100, USA300HOU_RS02390, USA300HOU_RS12575, USA300HOU_RS12450, USA300HOU_RS10410, USA300HOU_RS14355, USA300HOU_RS04405, USA300HOU_RS04415, USA300HOU_RS04410, USA300HOU_RS02325, USA300HOU_RS02330, USA300HOU_RS02335, USA300HOU_RS12590, USA300HOU_RS05000, USA300HOU_RS11635, USA300HOU_RS11640, USA300HOU_RS11630, USA300HOU_RS03420, USA300HOU_RS03425, USA300HOU_RS03430, USA300HOU_RS05515, USA300HOU_RS12335, USA300HOU_RS12340, USA300HOU_RS12330, USA300HOU_RS02280, USA300HOU_RS02285, USA300HOU_RS02275, USA300HOU_RS04700, USA300HOU_RS04705, USA300HOU_RS04690, USA300HOU_RS04695, USA300HOU_RS04720, USA300HOU_RS04710, USA300HOU_RS04715, USA300HOU_RS03380, USA300HOU_RS03390, USA300HOU_RS03385, USA300HOU_RS03400, USA300HOU_RS03395, USA300HOU_RS03410, USA300HOU_RS03405, USA300HOU_RS11000, USA300HOU_RS07030, USA300HOU_RS07020, USA300HOU_RS07015, USA300HOU_RS12990, USA300HOU_RS12915, USA300HOU_RS04050, USA300HOU_RS06160, USA300HOU_RS07285, USA300HOU_RS07070, USA300HOU_RS07065, USA300HOU_RS07060, USA300HOU_RS07055, USA300HOU_RS03590, USA300HOU_RS04890, USA300HOU_RS04895, USA300HOU_RS04900, USA300HOU_RS04905, USA300HOU_RS04910, USA300HOU_RS03905, USA300HOU_RS03005, USA300HOU_RS10330, USA300HOU_RS07610, USA300HOU_RS01410, USA300HOU_RS05500, USA300HOU_RS05495, USA300HOU_RS05490, USA300HOU_RS05485, USA300HOU_RS11795, USA300HOU_RS11805, USA300HOU_RS00645, USA300HOU_RS00620, USA300HOU_RS12870, USA300HOU_RS13205, USA300HOU_RS11010, USA300HOU_RS03755, USA300HOU_RS06025, USA300HOU_RS12375, USA300HOU_RS02060, USA300HOU_RS10890, USA300HOU_RS12365, USA300HOU_RS03505, USA300HOU_RS03510, USA300HOU_RS13005, USA300HOU_RS08305, USA300HOU_RS08300